Glyoxylate Metabolism in Escherichia coli str. K-12 substr. MG1655
Subsystem of eco_cell (igem2016-uoft-drylab/gol_FBA), a genome-scale metabolic model of Escherichia coli str. K-12 substr. MG1655. It holds 4 reactions and 4 genes.

- 2 Glyoxylate + H+ => 2-Hydroxy-3-oxopropanoate + CO2 in the cytoplasm. glyoxalate carboligase (EC 4.1.1.47), encoded by gcl [b0507].
- (R)-Glycerate + ATP => ADP + H+ + 3-Phospho-D-glycerate in the cytoplasm. glycerate kinase (EC 2.7.1.31), encoded by glxK [b0514].
- Nicotinamide adenine dinucleotide - reduced + Glyoxylate + H+ => Glycolate + Nicotinamide adenine dinucleotide in the cytoplasm. Glycolate dehydrogenase (NAD) (EC 1.1.1.26, 1.1.1.29, 1.1.1.79), encoded by ghrB [b3553] or ghrA [b1033].
- Nicotinamide adenine dinucleotide phosphate - reduced + Glyoxylate + H+ => Glycolate + Nicotinamide adenine dinucleotide phosphate in the cytoplasm. Glycolate dehydrogenase (NADP) (EC 1.1.1.26), encoded by ghrA [b1033] or ghrB [b3553].